Aminobenzoate degradation - Enterobacter cloacae subsp. cloacae ATCC 13047
KEGG pathway enc00627
Organism: Enterobacter cloacae subsp. cloacae ATCC 13047 (Prokaryotes > Bacteria > Enterobacteria > Enterobacter)
Derived from the reference map by orthology, which does not show that the pathway is active here.
Class: Metabolism > Xenobiotics biodegradation and metabolism

Reactions
  Benzoyl phosphate => Benzoate. Benzoyl phosphate + H2O <=> Benzoate + Orthophosphate (R01421, EC 3.6.1.7). Catalysed by acylphosphatase: ECL_02678.
  Phenol => 4-Hydroxybenzoate. 4-Hydroxybenzoate <=> Phenol + CO2 (R01238, EC 4.1.1.61). Catalysed by vanillate/4-hydroxybenzoate decarboxylase subunit C: ECL_04082; flavin prenyltransferase: ECL_03660, ECL_04083; vanillate/4-hydroxybenzoate decarboxylase subunit D: ECL_04081.
  Crotonoyl-CoA => (S)-3-Hydroxybutanoyl-CoA. (S)-3-Hydroxybutanoyl-CoA <=> Crotonoyl-CoA + H2O (R03026, EC 4.2.1.17). Catalysed by enoyl-CoA hydratase: ECL_02148.
  Gallate => 1,2,3-Trihydroxybenzene. Gallate <=> 1,2,3-Trihydroxybenzene + CO2 (R03247, EC 4.1.1.59). Catalysed by gallate decarboxylase subunit C: ECL_01944.
